Fatty acid biosynthesis in Firmicutes bacterium CAG:114
Subsystem of 1263001.0 (lanl/friendlyNets), a genome-scale metabolic model of Firmicutes bacterium CAG:114. It holds 23 reactions and 12 genes.
The model file names no subsystems; reactions are grouped by the subsystem or pathway that their identifiers have in BiGG, VMH, KEGG or MetaCyc, so a group may be only a fragment of its pathway.

1. (3R)-3-Hydroxybutanoyl-[acyl-carrier-protein] hydro-lyase (rxn05334_c0), EC 2.3.1.85, 2.3.1.86, 4.2.1.58
   (R)-3-Hydroxyoctanoyl-[acyl-carrier protein] <-> (2E)-Octenoyl-[acp] + H2O  (cytosol)
   Genes: CCY26795.1

2. (3R)-3-Hydroxybutanoyl-[acyl-carrier-protein] hydro-lyase (rxn05329_c0), EC 4.2.1.58
   (R)-3-Hydroxybutanoyl-[acyl-carrier protein] <-> But-2-enoyl-[acyl-carrier protein] + H2O  (cytosol)
   Genes: CCY26795.1

3. (3R)-3-Hydroxypalmitoyl-[acyl-carrier-protein] hydro-lyase (rxn05335_c0), EC 2.3.1.85, 2.3.1.86, 4.2.1.59
   HMA <-> (2E)-Tetradecenoyl-[acp] + H2O  (cytosol)
   Genes: CCY26795.1

4. (3R)-3-Hydroxypalmitoyl-[acyl-carrier-protein]:NADP+ oxidoreductase (rxn05336_c0), EC 1.1.1.100, 2.3.1.85, 2.3.1.86
   R-3-hydroxypalmitoyl-acyl-carrierprotein- + NADP <-> 3-oxohexadecanoyl-acp + NADPH  (cytosol)
   Genes: CCY26614.1 or CCY26792.1

5. (3R)-3-Hydroxydodecanoyl-[acyl-carrier-protein]:NADP+ oxidoreductase (rxn05340_c0), EC 1.1.1.100, 2.3.1.85, 2.3.1.86
   D-3-Hydroxydodecanoyl-[acp] + NADP <-> NADPH + 3-oxododecanoyl-acp  (cytosol)
   Genes: CCY26614.1 or CCY26792.1

6. (3R)-3-Hydroxydecanoyl-[acyl-carrier-protein]:NADP+ oxidoreductase (rxn05338_c0), EC 1.1.1.100, 2.3.1.85, 2.3.1.86
   (R)-3-Hydroxydecanoyl-[acyl-carrier protein] + NADP <-> 3-oxodecanoyl-acp + NADPH + H+  (cytosol)
   Genes: CCY26614.1 or CCY26792.1

7. (3R)-3-Hydroxyhexanoyl-[acyl-carrier-protein]:NADP+ oxidoreductase (rxn05337_c0), EC 1.1.1.100, 2.3.1.85, 2.3.1.86
   D-3-Hydroxyhexanoyl-[acp] + NADP <-> NADPH + 3-Oxohexanoyl-[acp]  (cytosol)
   Genes: CCY26614.1 or CCY26792.1

8. (3R)-3-Hydroxybutanoyl-[acyl-carrier-protein] hydro-lyase (rxn05330_c0), EC 2.3.1.85, 2.3.1.86, 4.2.1.58
   D-3-Hydroxyhexanoyl-[acp] <-> (2E)-Hexenoyl-[acp] + H2O  (cytosol)
   Genes: CCY26795.1

9. (3R)-3-Hydroxybutanoyl-[acyl-carrier protein]:NADP+ oxidoreductase (rxn05339_c0), EC 1.1.1.100, 2.3.1.85, 2.3.1.86
   NADP + (R)-3-Hydroxybutanoyl-[acyl-carrier protein] <-> NADPH + Acetoacetyl-ACP  (cytosol)
   Genes: CCY26614.1 or CCY26792.1

10. Palmitate:CoA ligase (AMP-forming) (rxn00947_c0), EC 6.2.1.3
   Palmitate + ATP + CoA -> Palmitoyl-CoA + PPi + AMP + H+  (cytosol)
   Genes: CCY26626.1 or CCY27653.1 or CCY28477.1

11. (3R)-3-Hydroxytetradecanoyl-[acyl-carrier-protein]:NADP+ oxidoreductase (rxn05342_c0), EC 1.1.1.100, 2.3.1.85, 2.3.1.86
   NADP + HMA <-> NADPH + 3-oxotetradecanoyl-acp  (cytosol)
   Genes: CCY26614.1 or CCY26792.1

12. (3R)-3-Hydroxybutanoyl-[acyl-carrier-protein] hydro-lyase (rxn05331_c0), EC 2.3.1.85, 2.3.1.86, 4.2.1.58
   D-3-Hydroxydodecanoyl-[acp] <-> (2E)-Dodecenoyl-[acp] + H2O  (cytosol)
   Genes: CCY26795.1

13. Acetyl-CoA:carbon-dioxide ligase (ADP-forming) (rxn00533_c0), EC 6.4.1.2
   ATP + Acetyl-CoA + H2CO3 -> ADP + Phosphate + H+ + Malonyl-CoA  (cytosol)
   Genes: CCY26798.1 or CCY26797.1

14. Malonyl-CoA:[acyl-carrier-protein] S-malonyltransferase (rxn05465_c0), EC 2.3.1.39, 2.3.1.85, 2.3.1.86
   H+ + Malonyl-CoA + ACP <-> CoA + Malonyl-acyl-carrierprotein-  (cytosol)
   Genes: CCY26791.1 or CCY26789.1 or CCY25853.1

15. butyryl-[acyl-carrier protein]:malonyl-[acyl-carrier-protein] C-acyltransferase (decarboxylating) (rxn05346_c0), EC 2.3.1.179, 2.3.1.180, 2.3.1.41
   Butyryl-ACP + Malonyl-acyl-carrierprotein- -> 3-Oxohexanoyl-[acp] + ACP + CO2  (cytosol)
   Genes: CCY26793.1

16. acetyl-CoA:[acyl-carrier-protein] S-acetyltransferase (rxn05349_c0), EC 2.3.1.179, 2.3.1.180, 2.3.1.38
   Acetyl-CoA + ACP <-> CoA + Acetyl-ACP  (cytosol)
   Genes: CCY26789.1 or CCY25853.1

17. Acyl-[acyl-carrier-protein]:malonyl-[acyl-carrier-protein] C-acyltransferase (decarboxylating) (rxn05347_c0), EC 2.3.1.179, 2.3.1.180, 2.3.1.41
   Acetyl-ACP + Malonyl-acyl-carrierprotein- -> Acetoacetyl-ACP + CO2 + ACP  (cytosol)
   Genes: CCY26793.1

18. hexanoyl-[acyl-carrier protein]:malonyl-[acyl-carrier-protein] C-acyltransferase (decarboxylating) (rxn05350_c0), EC 2.3.1.179, 2.3.1.180, 2.3.1.41
   Hexanoyl-ACP + H+ + Malonyl-acyl-carrierprotein- -> 3-oxooctanoyl-acp + CO2 + ACP  (cytosol)
   Genes: CCY26793.1

19. (3R)-3-Hydroxyoctanoyl-[acyl-carrier-protein]:NADP+ oxidoreductase (rxn05341_c0), EC 1.1.1.100, 2.3.1.85, 2.3.1.86
   NADP + (R)-3-Hydroxyoctanoyl-[acyl-carrier protein] <-> NADPH + H+ + 3-oxooctanoyl-acp  (cytosol)
   Genes: CCY26614.1 or CCY26792.1

20. Decanoyl-[acyl-carrier protein]:malonyl-[acyl-carrier-protein] C-acyltransferase (decarboxylating) (rxn05348_c0), EC 2.3.1.179, 2.3.1.180, 2.3.1.41
   Decanoyl-ACP + Malonyl-acyl-carrierprotein- -> 3-oxododecanoyl-acp + CO2 + ACP  (cytosol)
   Genes: CCY26793.1

21. dodecanoyl-[acyl-carrier-protein]:malonyl-[acyl-carrier-protein] C-acyltransferase (decarboxylating) (rxn05345_c0), EC 2.3.1.179, 2.3.1.180, 2.3.1.41
   Dodecanoyl-ACP + Malonyl-acyl-carrierprotein- -> 3-oxotetradecanoyl-acp + CO2 + ACP  (cytosol)
   Genes: CCY26793.1

22. Tetradecanoyl-[acyl-carrier protein]:malonyl-[acyl-carrier-protein] C-acyltransferase (decarboxylating) (rxn05344_c0), EC 2.3.1.179, 2.3.1.180, 2.3.1.41
   Myristoyl-ACP + Malonyl-acyl-carrierprotein- -> CO2 + 3-oxohexadecanoyl-acp + ACP  (cytosol)
   Genes: CCY26793.1

23. Octanoyl-[acyl-carrier protein]:malonyl-[acyl-carrier-protein] C-acyltransferase (decarboxylating) (rxn05343_c0), EC 2.3.1.179, 2.3.1.180, 2.3.1.41
   Octanoyl-ACP + Malonyl-acyl-carrierprotein- -> CO2 + 3-oxodecanoyl-acp + ACP  (cytosol)
   Genes: CCY26793.1